One subsystem of Dermacoccus_nishinomiyaensis (opencobra/cobratoolbox), a genome-scale metabolic model of Dermacoccus nishinomiyaensis: 6 reactions and 11 genes.

reaction | equation | compartment | EC | gene rule | PMID
Sulfate adenyltransferase | ATP + GTP + H2O + sulfate → 5-adenylyl sulfate(2-) + GDP + phosphate + Diphosphate | cytosol | 2.7.7.4 | g.244937.CDS.1513 and g.244937.CDS.1099 | -
FMN-dependent monooxygenase taurine | Reduced FMN + O2 + Taurine → Aminoacetaldehyde + FMN + H2O + H+ + Sulfite | cytosol | - | g.244937.CDS.1132 | -
Sulfite reductase (ferredoxin) | 3 Oxidized ferredoxin + 3 H2O + Hydrogen sulfide ⇌ 3 Reduced ferredoxin + 2 H+ + Sulfite | cytosol | - | g.244937.CDS.1258 | -
Thiosulfate thiol sulfurtransferase | 2 Reduced glutathione + thiosulfate(2-) ⇌ Oxidized glutathione + Hydrogen sulfide + Sulfite | cytosol | - | g.244937.CDS.1594 or g.244937.CDS.1196 or g.244937.CDS.2229 | -
AMP,sulfite:thioredoxin-disulfide oxidoreductase(adenosine-5-phosphosulfate-forming) | H2O + Phosphoadenosine phosphosulfate + Reduced thioredoxin → AMP + 2 H+ + phosphate + Sulfite + Oxidized thioredoxin | cytosol | - | g.244937.CDS.1414 and g.244937.CDS.1414 | -
Thioredoxin reductase (EC 1.8.1.9) | H+ + NADPH + Oxidized thioredoxin ⇌ NADP+ + Reduced thioredoxin | cytosol | - | g.244937.CDS.723 or g.244937.CDS.1648 or g.244937.CDS.759 | -

Genes: g.244937.CDS.1258, g.244937.CDS.1414, g.244937.CDS.1513, g.244937.CDS.1099, g.244937.CDS.1132, g.244937.CDS.723, g.244937.CDS.1648, g.244937.CDS.759, g.244937.CDS.1594, g.244937.CDS.1196, g.244937.CDS.2229

Subsystem: Sulfur metabolism